Cardiolipin Biosynthesis CL(i-12:0/13:0/i-17:0/i-21:0) (SMP0670188)

Organism: Rattus norvegicus
Category: Metabolite Pathway / Metabolic
Propagated by homology from SMP0228248

Summary
Cardiolipin (CL) is an important component of the inner mitochondrial membrane where it constitutes about 20% of the total lipid composition. It is essential for the optimal function of numerous enzymes that are involved in mitochondrial energy metabolism (Wikipedia). Cardiolipin biosynthesis occurs mainly in the mitochondria, but there also exists an alternative synthesis route for CDP-diacylglycerol that takes place in the endoplasmic reticulum. This second route may supplement this pathway. All membrane-localized enzymes are coloured dark green in the image. First, dihydroxyacetone phosphate (or glycerone phosphate) from glycolysis is used by the cytosolic enzyme glycerol-3-phosphate dehydrogenase [NAD(+)] to synthesize sn-glycerol 3-phosphate. Second, the mitochondrial outer membrane enzyme glycerol-3-phosphate acyltransferase esterifies an acyl-group to the sn-1 position of sn-glycerol 3-phosphate to form 1-acyl-sn-glycerol 3-phosphate (lysophosphatidic acid or LPA). Third, the enzyme 1-acyl-sn-glycerol-3-phosphate acyltransferase converts LPA into phosphatidic acid (PA or 1,2-diacyl-sn-glycerol 3-phosphate) by esterifying an acyl-group to the sn-2 position of the glycerol backbone. PA is then transferred to the inner mitochondrial membrane to continue cardiolipin synthesis. Fourth, magnesium-dependent phosphatidate cytidylyltransferase catalyzes the conversion of PA into CDP-diacylglycerol. Fifth, CDP-diacylglycerol--glycerol-3-phosphate 3-phosphatidyltransferase synthesizes phosphatidylglycerophosphate (PGP). Sixth, phosphatidylglycerophosphatase and protein-tyrosine phosphatase dephosphorylates PGP to form phosphatidylglycerol (PG). Last, cardiolipin synthase catalyzes the synthesis of cardiolipin by transferring a phosphatidyl group from a second CDP-diacylglycerol to PG. It requires a divalent metal cation cofactor.

References
PMID 15057822, PMID 22673903, PMID 15489334, PMID 15632090